Leptolyngbya_sp.O-77 (paromita98/RECONSTRUCTION-OF-GENOME-SCALE-METABOLIC-MODEL): 2-methylcitrate cycle II
Organism: an organism or community that the file does not name
5 reactions and 3 genes.

reaction | equation | compartment | EC | gene rule | PMID
Propanoate:CoA ligase (AMP-forming) | ATP + CoA + Propionate => PPi + H+ + AMP + Propionyl-CoA | cytosol | 6.2.1.17 | NZ_AP017367_1_2776860_2778722 | -
propanoyl-CoA:oxaloacetate C-propanoyltransferase (thioester-hydrolysing, 1-carboxyethyl-forming) | H2O + Oxaloacetate + Propionyl-CoA => H+ + CoA + 2-Methylcitrate | cytosol | 2.3.3.5, 4.1.3.31 | NZ_AP017367_1_415757_414648 | -
ATP:propanoate adenylyltransferase | ATP + Propionate => PPi + Propionyladenylate | cytosol | 6.2.1.17 | NZ_AP017367_1_2776860_2778722 | -
Propionyladenylate:CoA propionyltransferase | CoA + Propionyladenylate => H+ + AMP + Propionyl-CoA | cytosol | 6.2.1.17 | NZ_AP017367_1_2776860_2778722 | -
(2S,3R)-3-Hydroxybutane-1,2,3-tricarboxylate hydro-lyase | Methylisocitrate <=> H2O + cis-2-Methylaconitate | cytosol | 4.2.1.99 | NZ_AP017367_1_398996_396423 | -

Genes: NZ_AP017367_1_2776860_2778722, NZ_AP017367_1_415757_414648, NZ_AP017367_1_398996_396423